One subsystem of AGORA2 Clostridium botulinum CDC66177, a genome-scale metabolic model of Clostridium botulinum CDC66177, version 2.01: 10 reactions and 14 genes.

- L-alanine + glyoxylate => Glycine + Pyruvate in the cytosol. Alanine glyoxylate aminotransferase (irreversible) (EC 2.6.1.44), encoded by B710_RS0101215 and unknown gene.
- L-alanine <=> D-alanine in the cytosol. Alanine Racemase (EC 5.1.1.1), encoded by 1221327.3.2567.peg.
- 2 D-alanine + ATP => ADP + D-Alanyl-D-alanine + H+ + phosphate in the cytosol. D-alanine--D-alanine ligase (EC 6.3.2.4), no gene assigned.
- N(omega)-(L-Arginino)succinate <=> L-arginine + Fumarate in the cytosol. Argininosuccinate Lyase (EC 4.3.2.1), encoded by 1221327.3.1347_26.peg or 1221327.3.3439_25.peg.
- L-aspartate + ATP + L-citrulline => AMP + N(omega)-(L-Arginino)succinate + H+ + Diphosphate in the cytosol. Argininosuccinate Synthase (EC 6.3.4.5), encoded by 1221327.3.1346_23.peg.
- L-aspartate + ATP + L-glutamine + H2O => AMP + L-asparagine + L-glutamate + H+ + Diphosphate in the cytosol. Asparagine Synthase (Glutamine-Hydrolysing) (EC 6.3.5.4), encoded by 1221327.3.3274_11.peg.
- L-asparagine + H2O => L-aspartate + Ammonium in the cytosol. L-Asparagine Amidohydrolase / Cyanoamino Acid Metabolism / Nitrogen Metabolism Ec:3.5.1.1 Ec:3.5.1.38, encoded by 1221327.3.1406_15.peg.
- L-aspartate + ATP + Ammonium => AMP + L-asparagine + H+ + Diphosphate in the cytosol. asparagine synthetase (EC 6.3.1.1), encoded by 1221327.3.353.peg.
- L-aspartate + ATP + Ammonium => ADP + L-asparagine + H+ + phosphate in the cytosol. L Aspartate ammonia ligase ADP forming, irreversible, encoded by WP_017352334.1.
- 2-Oxoglutarate + L-aspartate <=> L-glutamate + Oxaloacetate in the cytosol. Aspartate Transaminase (EC 2.6.1.1), encoded by 1221327.3.1211.peg or 1221327.3.2566.peg or 1221327.3.2667.peg or 1221327.3.267.peg or 1221327.3.3593.peg.

Genes: B710_RS0101215, 1221327.3.2567.peg, 1221327.3.1347_26.peg, 1221327.3.3439_25.peg, 1221327.3.1346_23.peg, 1221327.3.3274_11.peg, 1221327.3.353.peg, WP_017352334.1, 1221327.3.1211.peg, 1221327.3.2566.peg, 1221327.3.2667.peg, 1221327.3.267.peg, 1221327.3.3593.peg, 1221327.3.1406_15.peg

Subsystem: Alanine and aspartate metabolism